1261067.4 (emmamglass/bacterialvaginosis_interactions): Transport
Organism: Gardnerella vaginalis JCP8151A
61 reactions.
The model file names no subsystems; reactions are grouped by the subsystem or pathway that their identifiers have in BiGG, VMH, KEGG or MetaCyc, so a group may be only a fragment of its pathway.

1. dAMP transport via diffusion (extracellular to periplasm)
   dAMP [extracellular] <-> dAMP [cytosol]

2. Dicarboxylate/tricarboxylate carrier (oaa:cit)
   Oxaloacetate [extracellular] + Citrate [extracellular] <-> Oxaloacetate [cytosol] + Citrate [cytosol]

3. malate/oxaloacetate shuttle
   L-Malate [extracellular] + Oxaloacetate [extracellular] <-> Oxaloacetate [cytosol] + L-Malate [cytosol]

4. citrate transport in via Co complex
   H+ [extracellular] + Citrate [extracellular] + Co2+ [extracellular] <-> H+ [cytosol] + Citrate [cytosol] + Co2+ [cytosol]

5. Co(III) Reductase: S. oneidensis
   methymenaquinol 7 [extracellular] + 2 Co3+ [extracellular] <-> methylmenaquinone 7 [cytosol] + 2 H+ [cytosol] + 2 Co2+ [cytosol]

6. Sulfite Reductase (methylmenaquinone)
   Sulfite [extracellular] + 3 methymenaquinol 7 [extracellular] <-> 3 H2O [cytosol] + H2S [cytosol] + 3 methylmenaquinone 7 [cytosol]

7. Fe (III) Reductase (methylmenaquinone 7: 2H per 2 e-)
   2 fe3 [extracellular] + methymenaquinol 7 [extracellular] <-> 2 H+ [cytosol] + 2 Fe2+ [cytosol] + methylmenaquinone 7 [cytosol]

8. Tetrathionate Reductase
   Tetrathionate [extracellular] + methymenaquinol 7 [extracellular] <-> 2 H2S2O3 [cytosol] + methylmenaquinone 7 [cytosol]

9. Fructoselysine transport via proton symport (periplasm)
   fructoselysine [extracellular] + H+ [extracellular] <-> fructoselysine [cytosol] + H+ [cytosol]

10. Dipeptide transport (met-ala)
   L-met-L-ala [extracellular] <-> L-met-L-ala [cytosol]

11. 5-Methyltetrahydrofolate mitochondrial transport via diffusion
   5-Methyltetrahydrofolate [extracellular] <-> 5-Methyltetrahydrofolate [cytosol]

12. Dipeptide transport (ala-gln)
   L-ala-L-gln [extracellular] <-> L-ala-L-gln [cytosol]

13. Dipeptide transport (ala-leu)
   L-ala-L-leu [extracellular] <-> L-ala-L-leu [cytosol]

14. Mitochondrial thiamine pyrophosphate carrier 1
   TPP [extracellular] <-> TPP [cytosol]

15. sphinganine 1-phosphate endoplasmic reticular transport
   Sphinganine 1-phosphate [extracellular] <-> Sphinganine 1-phosphate [cytosol]

16. Dipeptide transport (ala-his)
   L-ala-L-his [extracellular] <-> L-ala-L-his [cytosol]

17. UDP-N-acetyl-D-glucosamine transport via diffusion (extracellular to periplasm)
   UDP-N-acetylglucosamine [extracellular] <-> UDP-N-acetylglucosamine [cytosol]

18. L-Prolinylglycine transport via diffusion (extracellular to periplasm)
   L-Prolinylglycine [extracellular] <-> L-Prolinylglycine [cytosol]

19. sulfate transport exchange via proton symport
   H+ [extracellular] + Sulfite [extracellular] <-> H+ [cytosol] + Sulfite [cytosol]

20. calcium (Ca+2) transport via diffusion (extracellular to periplasm)
   Ca2+ [extracellular] <-> Ca2+ [cytosol]

21. TRANS-RXN0-480.cp
   Selenocysteine [extracellular] <-> Selenocysteine [cytosol]

22. Potassium uptake, EC 1.A.1.-.-
   K+ [extracellular] <-> K+ [cytosol]

23. all-trans-Octaprenyl diphosphate
   Farnesylfarnesylgeraniol [extracellular] <-> Farnesylfarnesylgeraniol [cytosol]

24. farnesyl diphosphate transport (mitochondrial)
   Farnesyldiphosphate [extracellular] <-> Farnesyldiphosphate [cytosol]

25. Intracellular_FADH2_transport
   FADH2 [extracellular] <-> FADH2 [cytosol]

26. Trans-Rxnavi-26524.Ce.Brachyexp.Cpd0-1133_Cpd0-1133
   Celloheptaose [extracellular] + H+ [extracellular] <-> Celloheptaose [cytosol] + H+ [cytosol]

27. -
   Malonyl-CoA [extracellular] <-> Malonyl-CoA [cytosol]

28. Chloride/Proton Antiport
   2 Cl- [extracellular] + H+ [extracellular] <-> H+ [cytosol] + 2 Cl- [cytosol]

29. Transport of dethiobiotin, mitochondrial
   Dethiobiotin [extracellular] <-> Dethiobiotin [cytosol]

30. 3-Methyl-2-oxopentanoate transport, diffusion, mitochondrial
   3MOP [extracellular] <-> 3MOP [cytosol]

31. D-alanyl-D-alanine (DalaDala) transport via diffusion (extracellular to periplasm)
   Ala-Ala [extracellular] <-> Ala-Ala [cytosol]

32. Quinolinate reversible mitochondrial transport
   Quinolinate [extracellular] <-> Quinolinate [cytosol]

33. fatty acid peroxisomal transport
   tetracosanoate [extracellular] <-> tetracosanoate [cytosol]

34. 3-methyl-2-oxobutanoate transport, diffusion, mitochondrial
   3-Methyl-2-oxobutanoate [extracellular] <-> 3-Methyl-2-oxobutanoate [cytosol]

35. Light_rxn_1
   2 NADPH [cytosol] + O2 [cytosol] + 14 H+ [cytosol] -> 2 H2O [extracellular] + 2 NADP [cytosol] + 12 H+ [extracellular]

36. magnesium transport in/out via permease (no H+), EC 1.A.35.-.-
   Mg [extracellular] <-> Mg [cytosol]

37. catechol transport via diffusion ( periplasm)
   Catechol [extracellular] <-> Catechol [cytosol]

38. squalene endoplamic reticular transport
   Supraene [extracellular] <-> Supraene [cytosol]

39. manganese transport in via permease (no H+)
   Mn2+ [extracellular] <-> Mn2+ [cytosol]

40. fatty acid peroxisomal transport via ABC system
   Tetradecenoyl-CoA [extracellular] + H2O [extracellular] + ATP [cytosol] <-> ADP [cytosol] + Phosphate [cytosol] + H+ [cytosol] + Tetradecenoyl-CoA [cytosol]

41. TRANS-RXN0-479.cp
   Selenite [extracellular] + H2O [extracellular] + ATP [cytosol] <-> ADP [cytosol] + Phosphate [cytosol] + H+ [cytosol] + Selenite [cytosol]

42. LalaDgluMdapDala (pentapeptide) transport via diffusion (extracellular to periplasm)
   L-alanine-D-glutamate-meso-2,6-diaminoheptanedioate-D-alanine [extracellular] <-> L-alanine-D-glutamate-meso-2,6-diaminoheptanedioate-D-alanine [cytosol]

43. Cotransport of L-histidine and H+
   2 H+ [extracellular] + 2 L-Histidine [extracellular] <-> 2 H+ [cytosol] + 2 L-Histidine [cytosol]

44. Cotransport of L-leucine and H+
   2 H+ [extracellular] + 2 L-Leucine [extracellular] <-> 2 H+ [cytosol] + 2 L-Leucine [cytosol]

45. L-Lysine Transport Out Via Proton Antiport Reversible
   L-Lysine [extracellular] + H+ [extracellular] <-> L-Lysine [cytosol] + H+ [cytosol]

46. L-Isoleucine Transport In Via Sodium Symport
   L-Isoleucine [extracellular] + Na+ [extracellular] <-> L-Isoleucine [cytosol] + Na+ [cytosol]

47. sodium independent glutamine/arginine exchange
   L-Arginine [extracellular] + L-Glutamine [extracellular] <-> L-Arginine [cytosol] + L-Glutamine [cytosol]

48. L-Valine Transport In Via Sodium Symport
   L-Valine [extracellular] + Na+ [extracellular] <-> L-Valine [cytosol] + Na+ [cytosol]

49. Asparagine/Na+ symporter
   L-Asparagine [extracellular] + Na+ [extracellular] <-> L-Asparagine [cytosol] + Na+ [cytosol]

50. L-threonine  via sodium symport (periplasm)
   L-Threonine [extracellular] + Na+ [extracellular] <-> L-Threonine [cytosol] + Na+ [cytosol]

51. Trans-Rxnbwi-115637.Ce.Maizeexp.Trp_Trp, EC 2.A.3.1.-
   L-Tryptophan [extracellular] + H+ [extracellular] <-> L-Tryptophan [cytosol] + H+ [cytosol]

52. aspartate-glutamate peroxisomal shuttle
   L-Glutamate [extracellular] + L-Aspartate [extracellular] <-> L-Glutamate [cytosol] + L-Aspartate [cytosol]

53. -
   L-Glutamate [extracellular] + L-Proline [extracellular] <-> L-Glutamate [cytosol] + L-Proline [cytosol]

54. Cotransport of L-phenylalanine and H+
   2 L-Phenylalanine [extracellular] + 2 H+ [extracellular] <-> 2 L-Phenylalanine [cytosol] + 2 H+ [cytosol]

55. Cotransport of L-alanine and H+
   2 L-Alanine [extracellular] + 2 H+ [extracellular] <-> 2 L-Alanine [cytosol] + 2 H+ [cytosol]

56. glucose transport via diffusion (extracellular to periplasm)
   D-Glucose [extracellular] <-> D-Glucose [cytosol]

57. Cotransport of L-cysteine and H+
   2 H+ [extracellular] + 2 L-Cysteine [extracellular] <-> 2 H+ [cytosol] + 2 L-Cysteine [cytosol]

58. Cotransport of L-serine and H+
   2 L-Serine [extracellular] + 2 H+ [extracellular] <-> 2 L-Serine [cytosol] + 2 H+ [cytosol]

59. Trans-Rxnbwi-115637.Ce.Maizeexp.Tyr_Tyr, EC 2.A.3.1.-
   L-Tyrosine [extracellular] + H+ [extracellular] <-> H+ [cytosol] + L-Tyrosine [cytosol]

60. Cotransport of L-glycine and H+
   2 Glycine [extracellular] + 2 H+ [extracellular] <-> 2 Glycine [cytosol] + 2 H+ [cytosol]

61. Cotransport of L-methionine and H+
   2 L-Methionine [extracellular] + 2 H+ [extracellular] <-> 2 L-Methionine [cytosol] + 2 H+ [cytosol]